Path2Models BMID000000140450: Valine, leucine and isoleucine degradation
Organism: Mycobacterium tuberculosis (strain KZN 1435 / MDR)
26 reactions and 69 genes.
The model assigns no subsystems; reactions are grouped by the KEGG pathway of their KEGG reaction, so a group may be only a fragment of its pathway. Arrows are two-way because the pipeline did not curate directions.

reaction | equation | compartment | EC | gene rule | PMID
succinyl-CoA:acetoacetate CoA-transferase | acetoacetate + succinyl-CoA(5-) <-> acetoacetyl-CoA(4-) + succinate(2-) | intracellular | 2.8.3.5 | TBMG_01467 or TBMG_01468 | -
Acetyl-CoA:acetyl-CoA C-acetyltransferase | CoA + acetoacetyl-CoA(4-) <-> 2 acetyl-CoA(4-) | intracellular | 2.3.1.16, 2.3.1.9 | TBMG_00245 or TBMG_02127 or TBMG_02656 or TBMG_02847 or TBMG_02913 or TBMG_03075 or TBMG_03131 or TBMG_03562 or TBMG_03585 or TBMG_03595 | -
3-Methylcrotonoyl-CoA:carbon-dioxide ligase (ADP-forming) | H(+) + ADP + phosphate + 3-methylglutaconyl-CoA <-> ATP + 3-methylbut-2-enoyl-CoA + bicarbonate | intracellular | 6.4.1.4 | TBMG_01469 | -
Propanoyl-CoA:carbon-dioxide ligase (ADP-forming) | H(+) + (S)-methylmalonyl-CoA(5-) + ADP + phosphate <-> ATP + bicarbonate + propionyl-CoA(4-) | intracellular | 6.4.1.3 | TBMG_03015 or TBMG_03328 | -
(S)-Methylmalonate semialdehyde:NAD+ oxidoreductase (CoA-propanoylating) | CoA + NAD(+) + (S)-methylmalonate semialdehyde <-> NADH(2-) + CO(2) + propionyl-CoA(4-) | intracellular | 1.2.1.27 | TBMG_00767 | -
R07603 | 2 H(+) + (S)-3-methyl-2-oxovalerate + Thiamine diphosphate <-> CO(2) + 2-Methyl-1-hydroxybutyl-TPP | intracellular | 1.2.4.4 | TBMG_00464 or TBMG_00810 or TBMG_03351 | -
R07604 | H(+) + [Dihydrolipoyllysine-residue (2-methylpropanoyl)transferase] S-(2-methylbutanoyl)dihydrolipoyllysine + Thiamine diphosphate <-> 2-Methyl-1-hydroxybutyl-TPP + Enzyme N6-(lipoyl)lysine | intracellular | 1.2.4.4 | TBMG_00464 or TBMG_00810 or TBMG_03351 | -
enzyme N6-(dihydrolipoyl)lysine:NAD+ oxidoreductase | H(+) + NADH(2-) + Enzyme N6-(lipoyl)lysine <-> dihydrolipoylprotein + NAD(+) | intracellular | 1.8.1.4 | TBMG_00464 or TBMG_00810 or TBMG_03351 or TBMG_01518 or TBMG_01519 or TBMG_01766 or TBMG_01474 or TBMG_01475 or TBMG_01476 or TBMG_01739 or TBMG_03147 | -
(S)-2-methylbutanoyl-CoA:enzyme N6-(dihydrolipoyl)lysine S-(2-methylbutanoyl)transferase | dihydrolipoylprotein + 2-methylbutanoyl-CoA <-> CoA + [Dihydrolipoyllysine-residue (2-methylpropanoyl)transferase] S-(2-methylbutanoyl)dihydrolipoyllysine | intracellular | 2.3.1.168 | TBMG_00464 or TBMG_00810 or TBMG_03351 | -
3-Hydroxy-2-methylpropanoate:NAD+ oxidoreductase | 3-hydroxy-2-isobutyrate + NAD(+) <-> H(+) + NADH(2-) + (S)-methylmalonate semialdehyde | intracellular | 1.1.1.31, 1.1.1.35 | TBMG_03130 or TBMG_00765 or MetaCyc_GH8E_782_MONOMER or MetaCyc_GH8E_789_MONOMER | -
(S)-Methylmalonate semialdehyde:NAD+ oxidoreductase | H2O + NAD(+) + (S)-methylmalonate semialdehyde <-> 2 H(+) + NADH(2-) + methylmalonate(2-) | intracellular | 1.2.1.3 | TBMG_00148 or TBMG_00224 or TBMG_00460 or TBMG_00783 or TBMG_03341 | -
(2S,3S)-3-hydroxy-2-methylbutanoyl-CoA:NAD+ oxidoreductase | H(+) + NADH(2-) + 2-methylacetoacetyl-CoA(4-) <-> (2S,3S)-3-hydroxy-2-methylbutanoyl-CoA(4-) + NAD(+) | intracellular | 1.1.1.178, 1.1.1.35 | TBMG_03130 | -
(2S,3S)-3-Hydroxy-2-methylbutanoyl-CoA hydro-liase | H2O + 2-methylbut-2-enoyl-CoA <-> (2S,3S)-3-hydroxy-2-methylbutanoyl-CoA(4-) | intracellular | 4.2.1.17 | TBMG_00223 or TBMG_00457 or TBMG_00641 or TBMG_00686 or TBMG_00688 or TBMG_00930 or TBMG_01141 or TBMG_01294 or TBMG_01488 or TBMG_02057 or TBMG_02510 or TBMG_02840 or TBMG_02841 or TBMG_02916 or TBMG_02917 or TBMG_03017 or TBMG_03084 or TBMG_03130 or TBMG_03424 or TBMG_03425 or TBMG_03555 or TBMG_03589 or TBMG_03821 | -
L-leucine:NAD+ oxidoreductase (deaminating) | H(+) + NADH(2-) + NH4(+) + 4-methyl-2-oxopentanoate <-> L-leucine zwitterion + H2O + NAD(+) | intracellular | 1.4.1.9 | TBMG_01771 | -
L-Leucine:2-oxoglutarate aminotransferase | 4-methyl-2-oxopentanoate + L-glutamate <-> L-leucine zwitterion + 2-oxoglutarate | intracellular | 2.6.1.42, 2.6.1.6, 2.6.1.67 | TBMG_01771 or MetaCyc_GH8E_1838_MONOMER | -
L-Valine:2-oxoglutarate aminotransferase | 3-methyl-2-oxobutanoate + L-glutamate <-> L-valine zwitterion + 2-oxoglutarate | intracellular | 2.6.1.42, 2.6.1.6 | TBMG_01771 or TBMG_00341 or MetaCyc_GH8E_1838_MONOMER | -
L-Isoleucine:2-oxoglutarate aminotransferase | 2-oxoglutarate + L-isoleucine zwitterion <-> (S)-3-methyl-2-oxovalerate + L-glutamate | intracellular | 2.6.1.42, 2.6.1.67 | TBMG_01771 or MetaCyc_GH8E_1838_MONOMER | -
L-Isoleucine:oxygen oxidoreductase (deaminating) | H2O + L-isoleucine zwitterion + dioxygen <-> NH4(+) + hydrogen peroxide + (S)-3-methyl-2-oxovalerate | intracellular | 1.4.3.2 | TBMG_01771 | -
L-Valine:NAD+ oxidoreductase(deaminating) | H(+) + NADH(2-) + NH4(+) + 3-methyl-2-oxobutanoate <-> L-valine zwitterion + H2O + NAD(+) | intracellular | 1.4.1.23, 1.4.1.9 | TBMG_00341 or TBMG_01771 | -
L-3-amino-isobutanoate:2-oxoglutarate aminotransferase | 2-oxoglutarate + (S)-3-aminoisobutyric acid zwitterion <-> L-glutamate + (S)-methylmalonate semialdehyde | intracellular | 2.6.1.22 | TBMG_01383 | -
3-Hydroxyisopentyl-CoA hydro-lyase | H2O + 3-methylbut-2-enoyl-CoA <-> 3-hydroxyisovaleryl-CoA | intracellular | 4.2.1.17 | TBMG_00223 or TBMG_00457 or TBMG_00641 or TBMG_00686 or TBMG_00688 or TBMG_00930 or TBMG_01141 or TBMG_01294 or TBMG_01488 or TBMG_02057 or TBMG_02510 or TBMG_02840 or TBMG_02841 or TBMG_02916 or TBMG_02917 or TBMG_03017 or TBMG_03084 or TBMG_03130 or TBMG_03424 or TBMG_03425 or TBMG_03555 or TBMG_03589 or TBMG_03821 | -
3-methylbutanoyl-CoA:(acceptor) 2,3-oxidoreductase | H(+) + isovaleryl-CoA + FAD <-> H(+) + FADH2 + 3-methylbut-2-enoyl-CoA | intracellular | 1.3.8.4, 1.3.8.7, 1.3.99.10, 1.3.99.3 | TBMG_00132 or TBMG_00155 or TBMG_00232 or TBMG_03013 or TBMG_03183 | -
(R)-Methylmalonyl-CoA CoA-carbonylmutase | succinyl-CoA(5-) <-> (R)-methylmalonyl-CoA(5-) | intracellular | 5.4.99.2 | TBMG_02487 or TBMG_02488 | -
(S)-3-Hydroxyisobutyryl-CoA hydro-lyase | H2O + methacrylyl-CoA <-> (S)-3-hydroxyisobutyryl-CoA | intracellular | 4.2.1.17 | TBMG_00223 or TBMG_00457 or TBMG_00641 or TBMG_00686 or TBMG_00688 or TBMG_00930 or TBMG_01141 or TBMG_01294 or TBMG_01488 or TBMG_02057 or TBMG_02510 or TBMG_02840 or TBMG_02841 or TBMG_02916 or TBMG_02917 or TBMG_03017 or TBMG_03084 or TBMG_03130 or TBMG_03424 or TBMG_03425 or TBMG_03555 or TBMG_03589 or TBMG_03821 | -
2-methylpropanoyl-CoA:(acceptor) 2,3-oxidoreductase | AH2 + methacrylyl-CoA <-> isobutyryl-CoA + an oxidized electron acceptor | intracellular | 1.3.8.1, 1.3.8.7, 1.3.99.-, 1.3.99.12 | TBMG_00132 or TBMG_00155 or TBMG_00232 or TBMG_03013 or TBMG_03183 | -
(S)-2-methylbutanoyl-CoA:acceptor 2,3-oxidoreductase | AH2 + 2-methylbut-2-enoyl-CoA <-> 2-methylbutanoyl-CoA + an oxidized electron acceptor | intracellular | 1.3.8.1, 1.3.8.7, 1.3.99.12, 1.3.99.2, 1.3.99.3 | TBMG_00132 or TBMG_00155 or TBMG_00232 or TBMG_03013 or TBMG_03183 | -

Genes: TBMG_00464, TBMG_00810, TBMG_03351, TBMG_01518, TBMG_01519, TBMG_01766, TBMG_01474, TBMG_01475, TBMG_01476, TBMG_01739, TBMG_03147, TBMG_00245, TBMG_02127, TBMG_02656, TBMG_02847, TBMG_02913, TBMG_03075, TBMG_03131, TBMG_03562, TBMG_03585, TBMG_03595, TBMG_01467, TBMG_01468, TBMG_01469, TBMG_00223, TBMG_00457, TBMG_00641, TBMG_00686, TBMG_00688, TBMG_00930, TBMG_01141, TBMG_01294, TBMG_01488, TBMG_02057, TBMG_02510, TBMG_02840, TBMG_02841, TBMG_02916, TBMG_02917, TBMG_03017, TBMG_03084, TBMG_03130, TBMG_03424, TBMG_03425, TBMG_03555, TBMG_03589, TBMG_03821, TBMG_01771, TBMG_00341, MetaCyc_GH8E_1838_MONOMER, TBMG_00765, MetaCyc_GH8E_782_MONOMER, MetaCyc_GH8E_789_MONOMER, TBMG_02487, TBMG_02488, TBMG_03015, TBMG_03328, TBMG_00148, TBMG_00224, TBMG_00460, TBMG_00783, TBMG_03341, TBMG_00767, TBMG_01383, TBMG_00132, TBMG_00155, TBMG_00232, TBMG_03013, TBMG_03183